. (ModelSEED/MicrobiomeNotebooks): genome-scale metabolic model of an organism or community that the file does not name
File Bacteroides-sp-3-1-19-MAF-2 in the GitHub repository ModelSEED/MicrobiomeNotebooks.

The model has 1255 reactions, 1190 metabolites and 915 genes. Metabolites by compartment: cytosol 1115, extracellular 75.
The model file names no subsystems; reactions are grouped by the subsystem or pathway that their identifiers have in BiGG, VMH, KEGG or MetaCyc, so a group may be only a fragment of its pathway.

Subsystems (reactions, genes):
- Reactions with no subsystem: 312, 275
- Transport: 85, 97
- Exchange and demand reactions: 79, 0
- Purine metabolism: 70, 54
- Pyrimidine metabolism: 59, 32
- Fatty acid biosynthesis: 38, 31
- Porphyrin and chlorophyll metabolism: 29, 19
- Arginine and proline metabolism: 26, 26
- Glycine, serine and threonine metabolism: 24, 25
- Galactose metabolism: 21, 30
- Alanine, aspartate and glutamate metabolism: 19, 36
- Amino sugar and nucleotide sugar metabolism: 19, 23
- Phenylalanine, tyrosine and tryptophan biosynthesis: 19, 17
- Cysteine and methionine metabolism: 18, 20
- Glycolysis / Gluconeogenesis: 18, 30
- Folate biosynthesis: 17, 23
- Histidine metabolism: 15, 14
- Nicotinate and nicotinamide metabolism: 15, 13
- Lysine biosynthesis: 15, 10
- Valine, leucine and isoleucine biosynthesis: 14, 10
- Pentose phosphate pathway: 14, 17
- Fructose and mannose metabolism: 13, 13
- Pantothenate and CoA biosynthesis: 13, 10
- Terpenoid backbone biosynthesis: 12, 8
- Lipopolysaccharide biosynthesis: 12, 20
- Starch and sucrose metabolism: 11, 19
- Methane metabolism: 11, 7
- Pyruvate metabolism: 11, 17
- Vitamin B6 metabolism: 10, 9
- Pentose and glucuronate interconversions: 10, 12
- Riboflavin metabolism: 10, 5
- One carbon pool by folate: 10, 9
- Glycerophospholipid metabolism: 10, 5
- Citrate cycle (TCA cycle): 9, 15
- biotin biosynthesis I: 9, 7
- Streptomycin biosynthesis: 8, 20
- Thiamine metabolism: 8, 7
- Fatty Acid Degradation: 8, 1
- Glyoxylate and dicarboxylate metabolism: 8, 11
- Ubiquinone and other terpenoid-quinone biosynthesis: 8, 13
- Peptidoglycan biosynthesis: 7, 6
- Propanoate metabolism: 7, 10
- Valine, leucine and isoleucine degradation: 6, 8
- Biotin metabolism: 6, 6
- methanofuran biosynthesis: 6, 0
- Lysine degradation: 5, 2
- Benzoate degradation: 5, 3
- Glycerolipid metabolism: 4, 6
- archaetidylserine and archaetidylethanolamine biosynthesis: 4, 0
- superpathway of chorismate metabolism: 3, 4
- Inositol phosphate metabolism: 3, 3
- Phenylalanine metabolism: 3, 9
- Nitrogen metabolism: 3, 2
- D-Glutamine and D-glutamate metabolism: 3, 4
- beta-Alanine metabolism: 3, 3
- Taurine and hypotaurine metabolism: 2, 2
- Phosphonate and phosphinate metabolism: 2, 2
- Carbon fixation in photosynthetic organisms: 2, 4
- Lipoic acid metabolism: 2, 1
- Butanoate metabolism: 2, 8
- Sulfur metabolism: 2, 8
- Tyrosine metabolism: 2, 1
- D-Alanine metabolism: 2, 2
- aerobic respiration I (cytochrome c): 2, 4
- long-chain fatty acid activation: 2, 7
- Tryptophan metabolism: 2, 0
- coenzyme M biosynthesis I: 2, 0
- archaetidylinositol biosynthesis: 2, 0
- superpathway of (Kdo)2-lipid A biosynthesis: 1, 1
- spermine and spermidine degradation I: 1, 1
- Steroid hormone biosynthesis: 1, 14
- L-lysine biosynthesis I: 1, 1
- glycerol degradation I: 1, 1
- superoxide radicals degradation: 1, 1
- rubber biosynthesis: 1, 1
- Glutathione metabolism: 1, 9
- heterolactic fermentation: 1, 1
- superpathway of methylglyoxal degradation: 1, 1
- acetoin degradation: 1, 1
- enterobacterial common antigen biosynthesis: 1, 4
- phenylmercury acetate degradation: 1, 1
- pyruvate to cytochrome bo oxidase electron transfer: 1, 1
- Carbon fixation pathways in prokaryotes: 1, 2
- Caprolactam degradation: 1, 2
- trehalose biosynthesis I: 1, 1
- Aminobenzoate degradation: 1, 5
- superpathway of histidine, purine, and pyrimidine biosynthesis: 1, 1
- 9-decynoate biosynthesis: 1, 6
- sedoheptulose bisphosphate bypass: 1, 3
- superpathway of purine nucleotides de novo biosynthesis II: 1, 1
- pentose phosphate pathway (oxidative branch) I: 1, 1
- Sphingolipid metabolism: 1, 1
- lactate biosynthesis (archaea): 1, 1
- pyruvate fermentation to acetate and lactate I: 1, 1
- S-methyl-5'-thioadenosine degradation III: 1, 1
- superpathway of branched chain amino acid biosynthesis: 1, 1
- ATP biosynthesis: 1, 7
- superpathway of fucose and rhamnose degradation: 1, 1
- thiamine diphosphate biosynthesis I (E. coli): 1, 2
- biotin biosynthesis II: 1, 1
- methylerythritol phosphate pathway I: 1, 1
- UDP-N-acetyl-beta-L-fucosamine biosynthesis: 1, 2
- mycobacterial sulfolipid biosynthesis: 1, 1
- Entner-Doudoroff pathway III (semi-phosphorylative): 1, 1
- thioredoxin pathway: 1, 1
- autoinducer AI-2 degradation: 1, 1
- glycogen degradation I: 1, 2
- thiazole component of thiamine diphosphate biosynthesis I: 1, 1
- tetrahydromethanopterin biosynthesis: 1, 1
- phosphopantothenate biosynthesis III (archaebacteria): 1, 1
- aminopropanol phosphate biosynthesis II: 1, 0
- L-lysine degradation VII: 1, 0

Biomass reaction GramNegativeBiomass: 0.0332 DNA + 0.6256 Protein + 0.2202 mRNA + 0.00548423 CoM + 0.00548423 5-O-({[(2S)-1-{[(1S)-1-carboxylato-4-{[(1S)-1-carboxylato-4-{[(1S)-1,3-dicarboxylatopropyl]amino}-4-oxobutyl]amino}-4-oxobutyl]amino}-1-oxopropan-2-yl]oxy}phosphinato)-1-deoxy-1-(8-hydroxy-2,4-dioxo-2H-pyrimido[4,5-b]quinolin-3-id-10(4H)-yl)-D-ribitol + 0.00548423 Calomide + 0.00548423 HTP + 0.00548423 Tetrahydrofolate + 0.00548423 Acetyl-CoA + 0.00548423 CoA + 0.00548423 NAD + 0.00548423 NADH + 0.00548423 NADP + 0.00548423 NADPH + 0.00548423 Succinyl-CoA + 0.00548423 methanofuran b + 0.00548423 Putrescine + 0.00548423 Spermidine + 0.00548423 ACP + 0.0106068 2,3-bis-O-geranylgeranyl-sn-glycero-1-phosphoethanolamine + 0.0106068 (2S)-2,3-bis{[(3R,7R,11R)-3,7,11,15-tetramethylhexadecyl]oxy}propyl (1S,2R,3S,4S,5R,6R)-2,3,4,6-tetrahydroxy-5-(phosphonatooxy)cyclohexyl phosphate + 0.0106068 2,3-O-diphytanyl-sn-glycero-1-phospho-myo-inositol + 0.0106068 2,3-O-phytanyl-sn-glycero-1-phosphoethanolamine + 0.0106068 (2S,8S,12E,16E,20E)-2-azaniumyl-13,17,21,25-tetramethyl-5-oxido-8-{[(2E,6E,10E)-3,7,11,15-tetramethylhexadeca-2,6,10,14-tetraen-1-yl]oxy}-4,6,10-trioxa-5-phosphahexacosa-12,16,20,24-tetraen-1-oate 5-oxide + 0.0106068 (2S,8S,13R,17R,21R)-2-azaniumyl-13,17,21,25-tetramethyl-5-oxido-8-{[(3R,7R,11R)-3,7,11,15-tetramethylhexadecyl]oxy}-4,6,10-trioxa-5-phosphahexacosan-1-oate 5-oxide + 0.00432681 UDP-glucose + 0.00432681 UDP-galactose + 0.00432681 UDP-N-acetyl-D-galactosamine + 0.00432681 UDPglucuronate + 40 ATP + 40 H2O => 0.00548423 Dimethylbenzimidazole + 0.00548423 Cobinamide + 39.9945 ADP + 0.00548423 apo-ACP + 39.9945 Phosphate + 40 H+ + Biomass